ethylbenzene degradation (anaerobic) in an organism or community that the file does not name
Subsystem of filtered-Reactions.tbl (DriesClose/Validation-PaRMMoSaHN), a genome-scale metabolic model of an organism or community that the file does not name. It holds 19 reactions and 2 genes.

1. Succinyl-CoA:acetyl-CoA C-acyltransferase (rxn00598_c0), EC 2.3.1.9, 2.3.1.16
   CoA + 3-Oxoadipyl-CoA → Acetyl-CoA + Succinyl-CoA  (cytosol)
   Genes: BCPNCO_14705 or BCPNCO_19510
   KEGG R00829; MetaNetX MNXR94967

2. acetyl-CoA:propanoyl-CoA 2-C-acetyltransferase (rxn00676_c0), EC 2.3.1.9, 2.3.1.16
   Acetyl-CoA + Propionyl-CoA ⇌ CoA + 2-Methylacetoacetyl-CoA  (cytosol)
   Genes: BCPNCO_14705 or BCPNCO_19510
   KEGG R00927; MetaNetX MNXR95195

3. butanoyl-CoA:acetyl-CoA C-butanoyltransferase (rxn00874_c0), EC 2.3.1.9, 2.3.1.16
   Acetyl-CoA + Butyryl-CoA ⇌ CoA + 3-Oxohexanoyl-CoA  (cytosol)
   Genes: BCPNCO_14705 or BCPNCO_19510
   KEGG R01177; MetaNetX MNXR95196

4. Octanoyl-CoA:acetyl-CoA C-acyltransferase (rxn02680_c0), EC 2.3.1.9, 2.3.1.16
   Acetyl-CoA + Octanoyl-CoA ⇌ CoA + 3-Oxodecanoyl-CoA  (cytosol)
   Genes: BCPNCO_14705 or BCPNCO_19510
   KEGG R03778; MetaNetX MNXR95198

5. myristoyl-CoA:acetylCoA C-myristoyltransferase (rxn02804_c0), EC 2.3.1.9, 2.3.1.16
   Acetyl-CoA + Myristoyl-CoA ⇌ CoA + 3-Oxopalmitoyl-CoA  (cytosol)
   Genes: BCPNCO_14705 or BCPNCO_19510
   KEGG R03991; MetaNetX MNXR95203

6. Decanoyl-CoA:acetyl-CoA C-acyltransferase (rxn03243_c0), EC 2.3.1.9, 2.3.1.16
   Acetyl-CoA + Decanoyl-CoA ⇌ CoA + 3-Oxododecanoyl-CoA  (cytosol)
   Genes: BCPNCO_14705 or BCPNCO_19510
   KEGG R04742; MetaNetX MNXR95200

7. Hexanoyl-CoA:acetyl-CoA C-acyltransferase (rxn03248_c0), EC 2.3.1.9, 2.3.1.16
   Acetyl-CoA + Hexanoyl-CoA ⇌ CoA + 3-Oxooctanoyl-CoA  (cytosol)
   Genes: BCPNCO_14705 or BCPNCO_19510
   KEGG R04747; MetaNetX MNXR109092

8. rxn03796 (rxn03796_c0), EC 2.3.1.9, 2.3.1.16
   CoA + Benzoyl acetyl-CoA ⇌ H+ + Acetyl-CoA + Benzoyl-CoA  (cytosol)
   Genes: BCPNCO_14705 or BCPNCO_19510
   KEGG R05506; MetaNetX MNXR109642

9. Acyl-CoA:acetyl-CoA C-acyltransferase (rxn05831_c0), EC 2.3.1.9, 2.3.1.16
   Acetyl-CoA + Acyl-CoA ⇌ CoA + 3-Oxoacyl-CoA  (cytosol)
   Genes: BCPNCO_14705 or BCPNCO_19510
   KEGG R00391; MetaNetX MNXR100928

10. Lauroyl-CoA:acetyl-CoA C-acyltransferase (rxn06510_c0), EC 2.3.1.9, 2.3.1.16
   Acetyl-CoA + Lauroyl-CoA ⇌ CoA + 3-Oxotetradecanoyl-CoA  (cytosol)
   Genes: BCPNCO_14705 or BCPNCO_19510
   KEGG R03858; MetaNetX MNXR95201

11. rxn07681 (rxn07681_c0), EC 2.3.1.9, 2.3.1.16
   Acetyl-CoA + OPC6-CoA ⇌ CoA + 3-Oxo-OPC8-CoA  (cytosol)
   Genes: BCPNCO_14705 or BCPNCO_19510
   KEGG R07891; MetaNetX MNXR111474

12. rxn07685 (rxn07685_c0), EC 2.3.1.9, 2.3.1.16
   Acetyl-CoA + OPC4-CoA ⇌ CoA + 3-Oxo-OPC6-CoA  (cytosol)
   Genes: BCPNCO_14705 or BCPNCO_19510
   KEGG R07895; MetaNetX MNXR111478

13. rxn07689 (rxn07689_c0), EC 2.3.1.9, 2.3.1.16
   Acetyl-CoA + (+)-7-Isojasmonic acid CoA ⇌ CoA + 3-Oxo-OPC4-CoA  (cytosol)
   Genes: BCPNCO_14705 or BCPNCO_19510
   KEGG R07899; MetaNetX MNXR111482

14. rxn07727 (rxn07727_c0), EC 2.3.1.9, 2.3.1.16
   Acetyl-CoA + (4Z,7Z,10Z,13Z,16Z,19Z)-Docosahexaenoyl-CoA ⇌ CoA + (6Z,9Z,12Z,15Z,18Z,21Z)-3-Oxotetracosahexa-6,9,12,15,18,21-enoyl-CoA  (cytosol)
   Genes: BCPNCO_14705 or BCPNCO_19510
   KEGG R07937; MetaNetX MNXR111520

15. rxn07743 (rxn07743_c0), EC 2.3.1.9, 2.3.1.16
   Acetyl-CoA + (4Z,7Z,10Z,13Z,16Z)-Docosapentaenoyl-CoA ⇌ CoA + (6Z,9Z,12Z,15Z,18Z)-3-Oxotetracosapenta-6,9,12,15,18-enoyl-CoA  (cytosol)
   Genes: BCPNCO_14705 or BCPNCO_19510
   KEGG R07953; MetaNetX MNXR111536

16. 7-methyl-3-oxo-6-octenoyl-CoA:acetyl-CoA C-acyltransferase (rxn07880_c0), EC 2.3.1.9, 2.3.1.16
   CoA + 7-Methyl-3-oxo-6-octenoyl-CoA ⇌ Acetyl-CoA + 5-Methylhex-4-enoyl-CoA  (cytosol)
   Genes: BCPNCO_14705 or BCPNCO_19510
   KEGG R08091; MetaNetX MNXR111670

17. 3-methylcrotonyl-CoA:acetyl-CoA C-acyltransferase (rxn07884_c0), EC 2.3.1.9, 2.3.1.16
   CoA + 5-Methyl-3-oxo-4-hexenoyl-CoA ⇌ H+ + Acetyl-CoA + Dimethylacryloyl-CoA  (cytosol)
   Genes: BCPNCO_14705 or BCPNCO_19510
   KEGG R08095; MetaNetX MNXR111674

18. acetyl-CoA C-acyltransferase, putative / 3-ketoacyl-CoA thiolase, putative (rxn03288_c0), EC 2.3.1.9, 2.3.1.16
   CoA + 3alpha,7alpha-Dihydroxy-5beta-24-oxocholestanoyl-CoA → Propionyl-CoA + Chenodeoxyglycocholoyl-CoA  (cytosol)
   Genes: BCPNCO_14705 or BCPNCO_19510

19. 3-ketoacyl-CoA thiolase (rxn08767_c0), EC 2.3.1.9, 2.3.1.16
   CoA + 3-Oxostearoyl-CoA → H+ + Acetyl-CoA + Palmitoyl-CoA  (cytosol)
   Genes: BCPNCO_14705 or BCPNCO_19510

Genes: BCPNCO_14705, BCPNCO_19510